gamma-linolenate biosynthesis II (animals) in Selaginella moellendorffii
Subsystem of Selaginella_moellendorffii_SEED_model (dengxiao01/model_contorl), a genome-scale metabolic model of Selaginella moellendorffii. It holds 3 reactions and 5 genes.
The model file names no subsystems; reactions are grouped by the subsystem or pathway that their identifiers have in BiGG, VMH, KEGG or MetaCyc, so a group may be only a fragment of its pathway.

reaction | equation | compartment | EC | gene rule | PMID
rxn25762_d0: RXN-9673 | ATP + CoA + Linoleate → PPi + AMP + Linoleoyl-CoA | stroma_0 | 6.2.1.3 | 96881 or 266643 or 99821 or 141243 or 165130 | -
rxn25762_r0: RXN-9673 | ATP + CoA + Linoleate → PPi + AMP + Linoleoyl-CoA | endoplasmic_Reticulum_0 | 6.2.1.3 | 96881 or 266643 or 99821 or 141243 or 165130 | -
rxn25762_x0: RXN-9673 | ATP + CoA + Linoleate → PPi + AMP + Linoleoyl-CoA | peroxisome_0 | 6.2.1.3 | 96881 or 266643 or 99821 or 141243 or 165130 | -

Genes: 96881, 266643, 99821, 141243, 165130